# 2-Oxocarboxylic acid metabolism - Equus caballus (horse)
KEGG pathway ecb01210
Organism: Equus caballus (horse) (Eukaryotes > Animals > Mammals > Perissodactyla)
Derived from the reference map by orthology, which does not show that the pathway is active here.
Class: Pathway map

2-Oxocarboxylic acids, also called 2-oxo acids and alpha-keto acids, are the most elementary set of metabolites that includes pyruvate (2-oxopropanoate), 2-oxobutanoate, oxaloacetate (2-oxosuccinate) and 2-oxoglutarate. This diagram illustrates the architecture of chain extension and modification reaction modules for 2-oxocarboxylic acids. The chain extension module RM001 is a tricarboxylic pathway where acetyl-CoA derived carbon is used to extend the chain length by one. The chain modification modules RM002 (including RM032) and RM033, together with a reductive amination step (RC00006 or RC00036), generate basic and branched-chain amino acids, respectively. The modification module RM030 is used in the biosynthesis of glucosinolates, a class of plant secondary metabolites, for conversion to oxime followed by addition of thio-glucose moiety. Furthermore, the chain extension from 2-oxoadipate to 2-oxosuberate is followed by coenzyme B biosynthesis in methonogenic archaea.

Citrate cycle, first carbon oxidation, oxaloacetate => 2-oxoglutarate (module M00010, complete in this genome):
(1) Oxaloacetate + Acetyl-CoA => Citrate. Citrate + CoA <=> Acetyl-CoA + H2O + Oxaloacetate (R00351, EC 2.3.3.1). Catalysed by citrate synthase: CS (100052279).
(2) Citrate => Isocitrate. Citrate <=> cis-Aconitate + H2O (R01325, EC 4.2.1.3). Catalysed by aconitate hydratase: ACO2 (100055803), ACO1 (100067866). Then: Isocitrate <=> cis-Aconitate + H2O (R01900, EC 4.2.1.3). Catalysed by aconitate hydratase: ACO2, ACO1. Alternatively: Citrate <=> Isocitrate (R01324, EC 4.2.1.3). Catalysed by aconitate hydratase: ACO2, ACO1.
(3) Isocitrate => 2-Oxoglutarate. Isocitrate + NADP+ <=> Oxalosuccinate + NADPH + H+ (R01899, EC 1.1.1.42). Catalysed by isocitrate dehydrogenase: IDH1 (100066416), IDH2 (100069086). Then: Oxalosuccinate <=> 2-Oxoglutarate + CO2 (R00268, EC 1.1.1.42). Catalysed by isocitrate dehydrogenase: IDH1, IDH2. Alternatively: Isocitrate + NADP+ <=> 2-Oxoglutarate + CO2 + NADPH + H+ (R00267, EC 1.1.1.42). Catalysed by isocitrate dehydrogenase: IDH1, IDH2. Alternatively: Isocitrate + NAD+ <=> 2-Oxoglutarate + CO2 + NADH + H+ (R00709, EC 1.1.1.41). Catalysed by isocitrate dehydrogenase (NAD+): IDH3B (100052969), IDH3G (100057896), IDH3A (100060114), 102148971.

Further reactions:
3-Methyl-2-oxobutanoic acid <=> L-Valine. L-Valine + 2-Oxoglutarate <=> 3-Methyl-2-oxobutanoic acid + L-Glutamate (R01214, EC 2.6.1.42). Catalysed by branched-chain amino acid aminotransferase: BCAT2 (100051237), BCAT1 (100068713).
(S)-3-Methyl-2-oxopentanoic acid <=> L-Isoleucine. L-Isoleucine + 2-Oxoglutarate <=> (S)-3-Methyl-2-oxopentanoic acid + L-Glutamate (R02199, EC 2.6.1.42). Catalysed by branched-chain amino acid aminotransferase: BCAT2, BCAT1.
L-Glutamate => N-Acetyl-L-glutamate. Acetyl-CoA + L-Glutamate <=> CoA + N-Acetyl-L-glutamate (R00259, EC 2.3.1.1). Catalysed by N-acetylglutamate synthase: NAGS (100051467).
N-Acetylornithine => L-Ornithine. N-Acetylornithine + H2O <=> Acetate + L-Ornithine (R00669, EC 3.5.1.14). Catalysed by aminoacylase: ACY1 (100060631).
2-Oxoglutarate <=> L-Glutamate. L-Alanine + 2-Oxoglutarate <=> Pyruvate + L-Glutamate (R00258, EC 2.6.1.2). Catalysed by alanine transaminase: GPT2 (100056741), GPT (100064717).
Links 2-Oxoglutarate + L-Phenylalanine and L-Glutamate + Phenylpyruvate. L-Phenylalanine + 2-Oxoglutarate <=> Phenylpyruvate + L-Glutamate (R00694, EC 2.6.1.1). Catalysed by aspartate aminotransferase, cytoplasmic: GOT1L1 (100059580), GOT1 (100060793); aspartate aminotransferase, mitochondrial: GOT2 (100052607).
Links 2-Oxoglutarate + L-Tyrosine and L-Glutamate + 3-(4-Hydroxyphenyl)pyruvate. L-Tyrosine + 2-Oxoglutarate <=> 3-(4-Hydroxyphenyl)pyruvate + L-Glutamate (R00734, EC 2.6.1.1). Catalysed by aspartate aminotransferase, cytoplasmic: GOT1L1, GOT1; aspartate aminotransferase, mitochondrial: GOT2.
2-Oxoglutarate => Succinyl-CoA. 2-Oxoglutarate + CoA + NAD+ <=> Succinyl-CoA + CO2 + NADH + H+ (R08549, EC 1.2.1.105). Catalysed by 2-oxoglutarate dehydrogenase E1 component: OGDHL (100051533), OGDH (100065225); dihydrolipoyl dehydrogenase: DLD (100050920); 2-oxoglutarate dehydrogenase E2 component (dihydrolipoamide succinyltransferase): DLST (100057047).
2-Oxoadipate => Glutaryl-CoA. 2-Oxoadipate + CoA + NAD+ <=> Glutaryl-CoA + CO2 + NADH + H+ (R01933, EC 1.2.1.-). Catalysed by dihydrolipoyl dehydrogenase: DLD; 2-oxoglutarate dehydrogenase E2 component (dihydrolipoamide succinyltransferase): DLST; 2-oxoadipate dehydrogenase E1 component: DHTKD1 (100056844).
2-Oxoadipate <=> L-2-Aminoadipate. L-2-Aminoadipate + 2-Oxoglutarate <=> 2-Oxoadipate + L-Glutamate (R01939, EC 2.6.1.39). Catalysed by kynurenine/2-aminoadipate aminotransferase: AADAT (100067095).
Pyruvate => Acetyl-CoA. Pyruvate + CoA + NAD+ <=> Acetyl-CoA + CO2 + NADH + H+ (R00209, EC 1.2.1.104). Catalysed by pyruvate dehydrogenase E1 component subunit alpha: PDHA1 (100051597), PDHA2 (100053606); pyruvate dehydrogenase E1 component subunit beta: PDHB (100050581); dihydrolipoyl dehydrogenase: DLD; pyruvate dehydrogenase E2 component (dihydrolipoyllysine-residue acetyltransferase): DLAT (100062027).
3-Methyl-2-oxobutanoic acid => 2-Methylpropanoyl-CoA. 3-Methyl-2-oxobutanoic acid + CoA + NAD+ <=> 2-Methylpropanoyl-CoA + CO2 + NADH + H+ (R01210, EC 1.2.1.25). Catalysed by 2-oxoisovalerate dehydrogenase E1 component subunit alpha: BCKDHA (100068678); 2-oxoisovalerate dehydrogenase E1 component subunit beta: BCKDHB (100065300); dihydrolipoyl dehydrogenase: DLD; 2-oxoisovalerate dehydrogenase E2 component (dihydrolipoyl transacylase): DBT (100050317).
2-Oxobutanoate <=> (S)-2-Aminobutanoate. (S)-2-Aminobutanoate + 2-Oxoglutarate <=> 2-Oxobutanoate + L-Glutamate (R10991, EC 2.6.1.42). Catalysed by branched-chain amino acid aminotransferase: BCAT2, BCAT1.
2-Oxobutanoate <=> (S)-2-Aminobutanoate. L-Alanine + 2-Oxobutanoate <=> Pyruvate + (S)-2-Aminobutanoate (R10992, EC 2.6.1.44). Catalysed by alanine-glyoxylate transaminase / (R)-3-amino-2-methylpropionate-pyruvate transaminase: AGXT2 (100053849).
(S)-3-Methyl-2-oxopentanoic acid => (S)-2-Methylbutanoyl-CoA. (S)-3-Methyl-2-oxopentanoic acid + CoA + NAD+ <=> (S)-2-Methylbutanoyl-CoA + CO2 + NADH + H+ (R03171, EC 1.2.1.25). Catalysed by 2-oxoisovalerate dehydrogenase E1 component subunit alpha: BCKDHA; 2-oxoisovalerate dehydrogenase E1 component subunit beta: BCKDHB; dihydrolipoyl dehydrogenase: DLD; 2-oxoisovalerate dehydrogenase E2 component (dihydrolipoyl transacylase): DBT.
Oxaloacetate <=> L-Aspartate. L-Aspartate + 2-Oxoglutarate <=> Oxaloacetate + L-Glutamate (R00355, EC 2.6.1.1). Catalysed by aspartate aminotransferase, cytoplasmic: GOT1L1, GOT1; aspartate aminotransferase, mitochondrial: GOT2.
4-Methyl-2-oxopentanoate <=> L-Leucine. L-Leucine + 2-Oxoglutarate <=> 4-Methyl-2-oxopentanoate + L-Glutamate (R01090, EC 2.6.1.42). Catalysed by branched-chain amino acid aminotransferase: BCAT2, BCAT1.
4-Methyl-2-oxopentanoate => 3-Methylbutanoyl-CoA. 4-Methyl-2-oxopentanoate + CoA + NAD+ <=> 3-Methylbutanoyl-CoA + CO2 + NADH + H+ (R01651, EC 1.2.1.25). Catalysed by 2-oxoisovalerate dehydrogenase E1 component subunit alpha: BCKDHA; 2-oxoisovalerate dehydrogenase E1 component subunit beta: BCKDHB; dihydrolipoyl dehydrogenase: DLD; 2-oxoisovalerate dehydrogenase E2 component (dihydrolipoyl transacylase): DBT.
L-Alanine <=> Pyruvate. L-Alanine + Glyoxylate <=> Pyruvate + Glycine (R00369, EC 2.6.1.44). Catalysed by alanine-glyoxylate transaminase / (R)-3-amino-2-methylpropionate-pyruvate transaminase: AGXT2; alanine-glyoxylate transaminase / serine-glyoxylate transaminase / serine-pyruvate transaminase: AGXT (100067459).
Links 2-Oxo-5-methylthiopentanoic acid and Homomethionine. 2-Oxo-5-methylthiopentanoic acid + L-Amino acid <=> Homomethionine + 2-Oxo acid (R08622, EC 2.6.1.-). Catalysed by branched-chain amino acid aminotransferase: BCAT2, BCAT1.
Links 2-Oxo-6-methylthiohexanoic acid and Dihomomethionine. 2-Oxo-6-methylthiohexanoic acid + L-Amino acid <=> Dihomomethionine + 2-Oxo acid (R08626, EC 2.6.1.-). Catalysed by branched-chain amino acid aminotransferase: BCAT2, BCAT1.

Modules complete in this genome:
Lysine degradation, lysine => saccharopine => acetoacetyl-CoA (M00032)
Citrate cycle, first carbon oxidation, oxaloacetate => 2-oxoglutarate (M00010)
Citrate cycle, second carbon oxidation, 2-oxoglutarate => oxaloacetate (M00011)
Pyruvate oxidation, pyruvate => acetyl-CoA (M00307)
